Pathway: Aminoacyl-tRNA biosynthesis - Bordetella genomosp. 13
KEGG pathway bgm00970
Organism: Bordetella genomosp. 13 (Prokaryotes > Bacteria > Betaproteobacteria > Bordetella)
The steps and any description are KEGG's general ones. This genome's genes are matched to them by orthology.
Only part of this genome's gene assignments is listed here.
Class: Genetic Information Processing > Translation

Reactions
L-Tyrosine => L-Tyrosyl-tRNA(Tyr). ATP + L-Tyrosine + tRNA(Tyr) <=> AMP + Diphosphate + L-Tyrosyl-tRNA(Tyr) (R02918, EC 6.1.1.1). Catalysed by tyrosyl-tRNA synthetase: CAL15_20790.
L-Alanine => L-Alanyl-tRNA. ATP + L-Alanine + tRNA(Ala) <=> AMP + Diphosphate + L-Alanyl-tRNA (R03038, EC 6.1.1.7). Catalysed by alanyl-tRNA synthetase: CAL15_10270.
L-Arginine => L-Arginyl-tRNA(Arg). ATP + L-Arginine + tRNA(Arg) <=> AMP + Diphosphate + L-Arginyl-tRNA(Arg) (R03646, EC 6.1.1.19). Catalysed by arginyl-tRNA synthetase: CAL15_00370.
L-Asparaginyl-tRNA(Asn) => L-Aspartyl-tRNA(Asn). L-Asparaginyl-tRNA(Asn) + L-Glutamate + Orthophosphate + ADP <=> L-Aspartyl-tRNA(Asn) + L-Glutamine + ATP + H2O (R04212, EC 6.3.5.6). Catalysed by aspartyl-tRNA(Asn)/glutamyl-tRNA(Gln) amidotransferase subunit A: CAL15_24115; aspartyl-tRNA(Asn)/glutamyl-tRNA(Gln) amidotransferase subunit B: gatB (CAL15_02345).
L-Cysteine => L-Cysteinyl-tRNA(Cys). ATP + L-Cysteine + tRNA(Cys) <=> AMP + Diphosphate + L-Cysteinyl-tRNA(Cys) (R03650, EC 6.1.1.16). Catalysed by cysteinyl-tRNA synthetase: CAL15_11790.
L-Glutamine => Glutaminyl-tRNA. ATP + L-Glutamine + tRNA(Gln) <=> AMP + Diphosphate + Glutaminyl-tRNA (R03652, EC 6.1.1.18). Catalysed by glutaminyl-tRNA synthetase: CAL15_19085.
Glutaminyl-tRNA => L-Glutamyl-tRNA(Gln). Glutaminyl-tRNA + L-Glutamate + Orthophosphate + ADP <=> L-Glutamyl-tRNA(Gln) + L-Glutamine + ATP + H2O (R03905, EC 6.3.5.7). Catalysed by aspartyl-tRNA(Asn)/glutamyl-tRNA(Gln) amidotransferase subunit A: CAL15_24115; aspartyl-tRNA(Asn)/glutamyl-tRNA(Gln) amidotransferase subunit B: gatB.
Glycine => Glycyl-tRNA(Gly). ATP + Glycine + tRNA(Gly) <=> AMP + Diphosphate + Glycyl-tRNA(Gly) (R03654, EC 6.1.1.14). Catalysed by glycyl-tRNA synthetase alpha chain: CAL15_19480; glycyl-tRNA synthetase beta chain: CAL15_19485.
L-Histidine => L-Histidyl-tRNA(His). ATP + L-Histidine + tRNA(His) <=> AMP + Diphosphate + L-Histidyl-tRNA(His) (R03655, EC 6.1.1.21). Catalysed by histidyl-tRNA synthetase: CAL15_10125.
L-Isoleucine => L-Isoleucyl-tRNA(Ile). ATP + L-Isoleucine + tRNA(Ile) <=> AMP + Diphosphate + L-Isoleucyl-tRNA(Ile) (R03656, EC 6.1.1.5). Catalysed by isoleucyl-tRNA synthetase: CAL15_09580.
L-Leucine => L-Leucyl-tRNA. ATP + L-Leucine + tRNA(Leu) <=> AMP + Diphosphate + L-Leucyl-tRNA (R03657, EC 6.1.1.4). Catalysed by leucyl-tRNA synthetase: CAL15_11040.
L-Lysine => L-Lysyl-tRNA. ATP + L-Lysine + tRNA(Lys) <=> AMP + Diphosphate + L-Lysyl-tRNA (R03658, EC 6.1.1.6). Catalysed by lysyl-tRNA synthetase, class II: CAL15_09345.
L-Methionine => L-Methionyl-tRNA. ATP + L-Methionine + tRNA(Met) <=> AMP + Diphosphate + L-Methionyl-tRNA (R03659, EC 6.1.1.10). Catalysed by methionyl-tRNA synthetase: metG (CAL15_04035).
L-Phenylalanine => L-Phenylalanyl-tRNA(Phe). ATP + L-Phenylalanine + tRNA(Phe) <=> AMP + Diphosphate + L-Phenylalanyl-tRNA(Phe) (R03660, EC 6.1.1.20). Catalysed by phenylalanyl-tRNA synthetase alpha chain: CAL15_14415; phenylalanyl-tRNA synthetase beta chain: CAL15_14410.
L-Proline => L-Prolyl-tRNA(Pro). ATP + L-Proline + tRNA(Pro) <=> AMP + Diphosphate + L-Prolyl-tRNA(Pro) (R03661, EC 6.1.1.15). Catalysed by prolyl-tRNA synthetase: CAL15_20160.
L-Serine => L-Seryl-tRNA(Ser). ATP + L-Serine + tRNA(Ser) <=> AMP + Diphosphate + L-Seryl-tRNA(Ser) (R03662, EC 6.1.1.11). Catalysed by seryl-tRNA synthetase: CAL15_17700.
L-Threonine => L-Threonyl-tRNA(Thr). ATP + L-Threonine + tRNA(Thr) <=> AMP + Diphosphate + L-Threonyl-tRNA(Thr) (R03663, EC 6.1.1.3). Catalysed by threonyl-tRNA synthetase: CAL15_09700.
L-Tryptophan => L-Tryptophanyl-tRNA(Trp). ATP + L-Tryptophan + tRNA(Trp) <=> AMP + Diphosphate + L-Tryptophanyl-tRNA(Trp) (R03664, EC 6.1.1.2). Catalysed by tryptophanyl-tRNA synthetase: CAL15_16225.
L-Valine => L-Valyl-tRNA(Val). ATP + L-Valine + tRNA(Val) <=> AMP + Diphosphate + L-Valyl-tRNA(Val) (R03665, EC 6.1.1.9). Catalysed by valyl-tRNA synthetase: CAL15_10150.
L-Aspartate => L-Aspartyl-tRNA(Asp). tRNA(Asp) + L-Aspartate + ATP <=> L-Aspartyl-tRNA(Asp) + Diphosphate + AMP (R05577, EC 6.1.1.12). Catalysed by aspartyl-tRNA synthetase: CAL15_23080.
L-Glutamate => L-Glutamyl-tRNA(Glu). tRNA(Glu) + L-Glutamate + ATP <=> L-Glutamyl-tRNA(Glu) + Diphosphate + AMP (R05578, EC 6.1.1.17). Catalysed by glutamyl-tRNA synthetase: CAL15_20870.
L-Serine => L-Seryl-tRNA(Sec). ATP + L-Serine + tRNA(Sec) <=> AMP + Diphosphate + L-Seryl-tRNA(Sec) (R08218, EC 6.1.1.11). Catalysed by seryl-tRNA synthetase: CAL15_17700.

Other genes on the map
CAL15_11095: tRNA-Ile [K14227]
CAL15_23795: tRNA-Tyr [K14236]
